Arginine and proline metabolism in Blattabacterium sp Cryptocercus punctulatus str Cpu
Subsystem of EMBL GEMs Blattabacterium sp Cryptocercus punctulatus str Cpu, a genome-scale metabolic model of Blattabacterium sp Cryptocercus punctulatus str Cpu. It holds 17 reactions and 11 genes.
The model file names no subsystems; reactions are grouped by the subsystem or pathway that their identifiers have in BiGG, VMH, KEGG or MetaCyc, so a group may be only a fragment of its pathway.

1. Acetylornithine deacetylase, EC 3.5.1.16
   N2-Acetyl-L-ornithine + H2O => Acetate + Ornithine  (cytosol)
   Genes: WP_014246236.1

2. Ornithine carbamoyltransferase, EC 2.1.3.3
   Carbamoyl phosphate + Ornithine <=> L-Citrulline + H+ + Phosphate  (cytosol)
   Genes: WP_014246234.1

3. Argininosuccinate synthase, EC 6.3.4.5
   L-Aspartate + ATP + L-Citrulline => AMP + N(omega)-(L-Arginino)succinate + H+ + Diphosphate  (cytosol)
   Genes: WP_014246229.1

4. Argininosuccinate lyase, EC 4.3.2.1
   N(omega)-(L-Arginino)succinate <=> L-Arginine + Fumarate  (cytosol)

5. Arginine decarboxylase, EC 4.1.1.19
   L-Arginine + H+ => Agmatine + CO2  (cytosol)
   Genes: WP_014246015.1

6. Agmatinase, EC 3.5.3.11
   Agmatine + H2O => Putrescine + Urea  (cytosol)
   Genes: WP_083817736.1

7. Ornithine transaminase, EC 2.6.1.13
   2-Oxoglutarate + Ornithine => L-Glutamate + L-Glutamate 5-semialdehyde  (cytosol)
   Genes: WP_014246231.1

8. L-glutamate 5-semialdehyde dehydratase (spontaneous)
   L-Glutamate 5-semialdehyde => 1-Pyrroline-5-carboxylate + H+ + H2O  (cytosol)
   Genes: none (spontaneous)

9. Pyrroline-5-carboxylate reductase(nadh), EC 1.5.99.8
   1-Pyrroline-5-carboxylate + 2 H+ + Nicotinamide adenine dinucleotide - reduced => Nicotinamide adenine dinucleotide + L-Proline  (cytosol)

10. N-acetylglutamate synthase, EC 2.3.1.1
   Acetyl-CoA + L-Glutamate => N-Acetyl-L-glutamate + Coenzyme A + H+  (cytosol)

11. Acetylglutamate kinase, EC 2.7.2.8
   N-Acetyl-L-glutamate + ATP => N-Acetyl-L-glutamyl 5-phosphate + ADP  (cytosol)
   Genes: WP_014246235.1

12. N-acetyl-g-glutamyl-phosphate reductase, EC 1.2.1.38
   N-Acetyl-L-glutamate 5-semialdehyde + Nicotinamide adenine dinucleotide phosphate + Phosphate <=> N-Acetyl-L-glutamyl 5-phosphate + H+ + Nicotinamide adenine dinucleotide phosphate - reduced  (cytosol)
   Genes: WP_014246230.1

13. Acetylornithine transaminase, EC 2.6.1.11
   N2-Acetyl-L-ornithine + 2-Oxoglutarate <=> N-Acetyl-L-glutamate 5-semialdehyde + L-Glutamate  (cytosol)
   Genes: WP_014246231.1

14. N-acetylornithine deacetylase
   N-Acetyl-L-glutamate 5-semialdehyde + H2O => Acetate + L-Glutamate 5-semialdehyde  (cytosol)
   Genes: WP_014246236.1

15. Carbamoyl-phosphate synthase (glutamine-hydrolysing), EC 6.3.5.5
   2 ATP + L-Glutamine + H2O + Bicarbonate => 2 ADP + Carbamoyl phosphate + L-Glutamate + 2 H+ + Phosphate  (cytosol)
   Genes: WP_014246233.1 or (WP_014246232.1 and WP_014246233.1)

16. Succinate-semialdehyde dehydrogenase (NAD), EC 1.2.1.24
   H2O + Nicotinamide adenine dinucleotide + Succinic semialdehyde => 2 H+ + Nicotinamide adenine dinucleotide - reduced + Succinate  (cytosol)
   Genes: WP_014246061.1

17. Succinate-semialdehyde dehydrogenase (NADP), EC 1.2.1.79
   H2O + Nicotinamide adenine dinucleotide phosphate + Succinic semialdehyde => 2 H+ + Nicotinamide adenine dinucleotide phosphate - reduced + Succinate  (cytosol)
   Genes: WP_014246061.1